AGORA2 Bacillus cereus HuA2 1: Fatty acid biosynthesis
Organism: Bacillus cereus HuA2 1
3 reactions and 2 genes.

1. 3-Hydroxy-OPC4-CoA :NAD+ Oxidoreductase (HOPC4OR)
   3-Hydroxy-OPC4-CoA + Nicotinamide adenine dinucleotide <=> 3-Oxo-OPC4-CoA + proton + Nicotinamide adenine dinucleotide - reduced  (cytosol)
   Genes: WP_002139261.1 or IG3_RS24960

2. 3-Hydroxy-OPC6-CoA:NAD+ Oxidoreductase (HOPC6OR)
   3-Hydroxy-OPC6-CoA + Nicotinamide adenine dinucleotide <=> 3-Oxo-OPC6-CoA + proton + Nicotinamide adenine dinucleotide - reduced  (cytosol)
   Genes: IG3_RS24960 or WP_002139261.1

3. 3-Hydroxy-OPC8-CoA:NAD+ Oxidoreductase (HOPC8OR)
   3-Hydroxy-OPC8-CoA + Nicotinamide adenine dinucleotide <=> 3-Oxo-OPC8-CoA + proton + Nicotinamide adenine dinucleotide - reduced  (cytosol)
   Genes: WP_002139261.1 or IG3_RS24960

Genes: WP_002139261.1, IG3_RS24960